Phenylalanine, tyrosine and tryptophan biosynthesis in an organism or community that the file does not name
Subsystem of 1496.5035.PATRIC.KEGGprot.bhi (csbl/cdifficile_diet_interactions), a genome-scale metabolic model of an organism or community that the file does not name. It holds 18 reactions and 23 genes.
The model file names no subsystems; reactions are grouped by the subsystem or pathway that their identifiers have in BiGG, VMH, KEGG or MetaCyc, so a group may be only a fragment of its pathway.
Identifiers like cdc:CD196_1752 are KEGG genes, often of other species, which seem to stand in for this genome's matching genes.

- Phosphoenolpyruvate + D-Erythrose4-phosphate + H2O → DAHP + Phosphate in the cytosol. Dahpsyn-Rxn.N (EC 2.5.1.54, 4.1.2.15), encoded by cdc:CD196_1752 or cdc:CD196_1325.
- DAHP → Phosphate + 5-Dehydroquinate in the cytosol. 3-Dehydroquinate-Synthase-Rxn.D (EC 4.2.3.4), encoded by cdf:CD630_18330.
- Quinate + NADP ⇌ 5-Dehydroquinate + NADPH + H+ in the cytosol. L-quinate:NADP+ 3-oxidoreductase (EC 1.1.1.282), encoded by cdc:CD196_2549.
- Quinate + NAD ⇌ 5-Dehydroquinate + NADH + H+ in the cytosol. L-Quinate:Nad+ 3-Oxidoreductase (EC 1.1.1.24, 1.1.1.282), encoded by cdc:CD196_2549.
- 5-Dehydroquinate ⇌ H2O + 3-Dehydroshikimate in the cytosol. 3-DEHYDROQUINATE-DEHYDRATASE-RXN (EC 4.2.1.10), encoded by cdc:CD196_2081.
- Shikimate + NADP ⇌ 3-Dehydroshikimate + NADPH + H+ in the cytosol. Shikimate 5-Dehydrogenase (EC 1.1.1.25, 1.1.1.282), encoded by fpla:A4U99_01790 or cdc:CD196_2549 or cdc:CD196_1757 or ptp:RCA23_c30470.
- NAD + Shikimate ⇌ NADH + H+ + 3-Dehydroshikimate in the cytosol. shikimate:NAD+ 3-oxidoreductase (EC 1.1.1.-, 1.1.1.282), encoded by cdc:CD196_2549.
- Pretyrosine + H+ → H2O + CO2 + L-Phenylalanine in the cytosol. L-Arogenate hydro-lyase (decarboxylating) (EC 4.2.1.51, 4.2.1.91), encoded by lne:FZC33_18180 or cdc:CD196_1756 or alq:C7Y71_000395 or dho:Dia5BBH33_14200 or fva:FV113G1_16900 or spt:SPA1000.
- Oxaloacetate + Pretyrosine ⇌ L-Aspartate + Prephenate in the cytosol. L-arogenate:2-oxoglutarate aminotransferase (EC 2.6.1.57, 2.6.1.78), encoded by cdc:CD196_2223 or mdv:C5Q96_00430.
- Prephenate + H+ → H2O + CO2 + Phenylpyruvate in the cytosol. Prephenate Dehydratase (EC 4.2.1.51, 4.2.1.91), encoded by lne:FZC33_18180 or cdc:CD196_1756 or alq:C7Y71_000395 or dho:Dia5BBH33_14200 or fva:FV113G1_16900 or spt:SPA1000.
- NAD + Prephenate → NADH + CO2 + p-hydroxyphenylpyruvate in the cytosol. Prephenate Dehydrogenase (EC 1.3.1.12), encoded by cdf:CD630_18390.
- ATP + Shikimate ⇌ 3-phosphoshikimate + ADP + H+ in the cytosol. ATP:shikimate 3-phosphotransferase (EC 2.7.1.71), encoded by cdf:CD630_18380.
- Phosphoenolpyruvate + 3-phosphoshikimate → Phosphate + 5-O--1-Carboxyvinyl-3-phosphoshikimate in the cytosol. 3-Phosphoshikimate 1-Carboxyvinyltransferase (EC 2.5.1.19), encoded by cdc:CD196_1754.
- 5-O--1-Carboxyvinyl-3-phosphoshikimate → Phosphate + Chorismate in the cytosol. Chorismate Synthase (EC 4.2.3.5), encoded by cdc:CD196_1755.
- Chorismate → Prephenate in the cytosol. Chorismate Mutase (EC 5.4.99.5), encoded by cdc:CD196_1756.
- L-Glutamine + Chorismate → Pyruvate + L-Glutamate + H+ + Anthranilate in the cytosol. ANS (EC 4.1.3.27), encoded by bba:Bd0234 or sen:SACE_5354.
- Anthranilate + PRPP → N-5-phosphoribosyl-anthranilate + PPi + H+ in the cytosol. ANPRT (EC 2.4.2.18), encoded by daa:AKL17_1428.
- NH3 + Chorismate → H2O + Pyruvate + H+ + Anthranilate in the cytosol. Chorismate Pyruvate-Lyase (Amino-Accepting; Anthranilate-Forming) (EC 4.1.3.27), encoded by bba:Bd0234 or sen:SACE_5354.

Genes: cdc:CD196_1752, cdc:CD196_1325, fpla:A4U99_01790, cdc:CD196_2549, cdc:CD196_1757, ptp:RCA23_c30470, lne:FZC33_18180, cdc:CD196_1756, alq:C7Y71_000395, dho:Dia5BBH33_14200, fva:FV113G1_16900, spt:SPA1000, cdc:CD196_2081, cdc:CD196_2223, mdv:C5Q96_00430, daa:AKL17_1428, cdc:CD196_1755, bba:Bd0234, sen:SACE_5354, cdf:CD630_18380, cdf:CD630_18330, cdc:CD196_1754, cdf:CD630_18390